One subsystem of KBase model GCF_000237065.1, a genome-scale metabolic model of Pseudomonas ogarae: 9 reactions and 7 genes.
The model file names no subsystems; reactions are grouped by the subsystem or pathway that their identifiers have in BiGG, VMH, KEGG or MetaCyc, so a group may be only a fragment of its pathway.

1. Maltose alpha-D-glucosylmutase, EC 5.4.99.16
   Maltose <=> TRHL  (cytosol)
   Genes: PSF113_RS46595

2. alpha,alpha-Trehalose glucohydrolase, EC 3.2.1.28
   H2O + TRHL <=> 2 D-Glucose  (cytosol)
   Genes: PSF113_RS43115

3. Amylomaltase (maltotetraose), EC 2.4.1.25, 2.4.1.8, 3.2.1.20
   Maltose + Maltotetraose <=> D-Glucose + Maltopentaose  (cytosol)
   Genes: PSF113_RS44485

4. Amylomaltase (maltopentaose), EC 2.4.1.25, 2.4.1.8, 3.2.1.20
   Maltose + Maltopentaose <=> D-Glucose + Maltohexaose  (cytosol)
   Genes: PSF113_RS44485

5. alpha,alpha-Trehalose-6-phosphate phosphoglucohydrolase, EC 3.2.1.122, 3.2.1.93
   H2O + Trehalose 6-phosphate <=> D-Glucose + D-glucose-6-phosphate  (cytosol)
   Genes: PSF113_RS35610

6. Amylomaltase (maltotriose), EC 2.4.1.25, 2.4.1.8, 3.2.1.20
   Maltose + Amylotriose <=> D-Glucose + Maltotetraose  (cytosol)
   Genes: PSF113_RS44485

7. cellobiose glucohydrolase, EC 3.2.1.21
   H2O + CELB => 2 beta-D-Glucose  (cytosol)
   Genes: PSF113_RS54210 or PSF113_RS37230

8. CTP:alpha-D-glucose-1-phosphate cytidylyltransferase, EC 2.7.7.33
   CTP + Glucose-1-phosphate <=> PPi + CDP-glucose  (cytosol)
   Genes: PSF113_RS38130

9. cellobiose glucohydrolase, EC 3.2.1.21, 3.2.1.74
   H2O + CELB => 2 D-Glucose  (cytosol)
   Genes: PSF113_RS54210

Subsystem: Starch and sucrose metabolism